# Cardiolipin Biosynthesis CL(16:0/18:0/18:1(11Z)/22:1(13Z)) (SMP0098422, PW099445)

Organism: Drosophila melanogaster
Category: Metabolic

## Reactions and transport
1. NADH + Dihydroxyacetone phosphate + Hydrogen Ion => NAD + Glycerol 3-phosphate; catalysed by Glycerol-3-phosphate dehydrogenase [NAD(+)], cytoplasmic (Gpdh)
2. Palmityl-CoA + Glycerol 3-phosphate => Coenzyme A + LPA(16:0/0:0); catalysed by BcDNA.GH07066 (mino)
3. Stearoyl-CoA + LPA(16:0/0:0) => Coenzyme A + PA(16:0/18:0); catalysed by 1-acyl-sn-glycerol-3-phosphate acyltransferase (Agpat1)
4. Transport: PA(16:0/18:0) [Mitochondrial Outer Membrane] => PA(16:0/18:0) [Mitochondrial Inner Membrane]
5. Cytidine triphosphate + PA(16:0/18:0) => CDP-DG(16:0/18:0) + Pyrophosphate; catalysed by Phosphatidate cytidylyltransferase (CdsA-RA); EC 2.7.7.41
6. CDP-DG(16:0/18:0) + Glycerol 3-phosphate => Cytidine monophosphate + PGP(16:0/18:0); catalysed by CDP-diacylglycerol--glycerol-3-phosphate 3-phosphatidyltransferase (PL D); EC 2.7.8.5
7. Water + PGP(16:0/18:0) => PG(16:0/18:0) + Phosphate; catalysed by Phosphatidylglycerophosphatase and protein-tyrosine phosphatase 1 (PTPMT1)
8. CDP-DG(18:1(11Z)/22:1(13Z)) + PG(16:0/18:0) => Cytidine monophosphate + CL(16:0/18:0/18:1(11Z)/22:1(13Z)); catalysed by Probable cardiolipin synthase (CMP-forming) (CLS)

## Linked pathways
Glycolysis via Dihydroxyacetone phosphate

## Proteins
Phosphatidate cytidylyltransferase (CdsA-RA, B6IDT4); BcDNA.GH07066 (mino, Q9Y137); 1-acyl-sn-glycerol-3-phosphate acyltransferase (Agpat1, Q9VYJ4); Glycerol-3-phosphate dehydrogenase [NAD(+)], cytoplasmic (Gpdh, Q9VML0); CDP-diacylglycerol--glycerol-3-phosphate 3-phosphatidyltransferase (PL D, Q9VE36); Phosphatidylglycerophosphatase and protein-tyrosine phosphatase 1 (PTPMT1, Q9VCI6); Probable cardiolipin synthase (CMP-forming) (CLS, Q9VBN4)

## Metabolites
CDP-DG(16:0/18:0); CDP-DG(18:1(11Z)/22:1(13Z)); CL(16:0/18:0/18:1(11Z)/22:1(13Z)); Coenzyme A; Cytidine monophosphate; Cytidine triphosphate; Dihydroxyacetone phosphate; Glycerol 3-phosphate; Hydrogen Ion; LPA(16:0/0:0); NAD; NADH; PA(16:0/18:0); PG(16:0/18:0); PGP(16:0/18:0); Palmityl-CoA; Phosphate; Pyrophosphate; Stearoyl-CoA; Water

## Summary
Cardiolipin (CL) is an important component of the inner mitochondrial membrane where it constitutes about 20% of the total lipid composition. It is essential for the optimal function of numerous enzymes that are involved in mitochondrial energy metabolism (Wikipedia). Cardiolipin biosynthesis occurs mainly in the mitochondria, but there also exists an alternative synthesis route for CDP-diacylglycerol that takes place in the endoplasmic reticulum. This second route may supplement this pathway. All membrane-localized enzymes are coloured dark green in the image. First, dihydroxyacetone phosphate (or glycerone phosphate) from glycolysis is used by the cytosolic enzyme glycerol-3-phosphate dehydrogenase [NAD(+)] to synthesize sn-glycerol 3-phosphate. Second, the mitochondrial outer membrane enzyme glycerol-3-phosphate acyltransferase esterifies an acyl-group to the sn-1 position of sn-glycerol 3-phosphate to form 1-acyl-sn-glycerol 3-phosphate (lysophosphatidic acid or LPA). Third, the enzyme 1-acyl-sn-glycerol-3-phosphate acyltransferase converts LPA into phosphatidic acid (PA or 1,2-diacyl-sn-glycerol 3-phosphate) by esterifying an acyl-group to the sn-2 position of the glycerol backbone. PA is then transferred to the inner mitochondrial membrane to continue cardiolipin synthesis. Fourth, magnesium-dependent phosphatidate cytidylyltransferase catalyzes the conversion of PA into CDP-diacylglycerol. Fifth, CDP-diacylglycerol--glycerol-3-phosphate 3-phosphatidyltransferase synthesizes phosphatidylglycerophosphate (PGP). Sixth, phosphatidylglycerophosphatase and protein-tyrosine phosphatase dephosphorylates PGP to form phosphatidylglycerol (PG). Last, cardiolipin synthase catalyzes the synthesis of cardiolipin by transferring a phosphatidyl group from a second CDP-diacylglycerol to PG. It requires a divalent metal cation cofactor.

## References
PMID 21676256, PMID 22409430